blankName (saracardoso/Metabolic_Models): Alanine, aspartate and glutamate metabolism
Organism: Homo sapiens
37 reactions and 37 genes.

- 1-pyrroline-5-carboxylate + 2 H2O + NAD+ → glutamate + H+ + NADH in the mitochondria. MAR03822 (EC 1.5.1.12), encoded by ALDH4A1. KEGG R00707; MetaNetX MNXR102301. Closed in the default model.
- asparagine + H2O → aspartate + H+ + NH3 in the mitochondria. MAR03862 (EC 3.4.19.5), encoded by ASRGL1 or ASPG. KEGG R00485; MetaNetX MNXR96056. Closed in the default model.
- AKG + aspartate → glutamate + OAA in the mitochondria. MAR03827 (EC 2.6.1.1), encoded by GOT2. PMID 3207426, 7499788, 7719646. KEGG R00355; MetaNetX MNXR96079. Closed in the default model.
- acetyl-CoA + aspartate → CoA + H+ + N-acetyl-L-aspartate in the mitochondria. MAR08626, encoded by ASPNAT. KEGG R00487; MetaNetX MNXR96087. Closed in the default model.
- GSSG + H+ + NADPH → 2 GSH + NADP+ in the mitochondria. MAR03870 (EC 1.8.1.7), encoded by GSR. PMID 10708558, 10781871, 1154381, 12821209, 237922, 3003504, 31912, 4380255, 6170346, 8981046, 9621574. Rhea 11742, 11740; KEGG R00115; MetaNetX MNXR100098. Closed in the default model.
- 2 ATP + CO2 + H2O + NH3 → 2 ADP + carbamoyl-phosphate + 2 H+ + Pi in the mitochondria. MAR03873 (EC 6.3.4.16), encoded by CPS1. PMID 15897806, 175068, 2893372, 3886433, 4347313, 7248316. KEGG R00149; MetaNetX MNXR96884. Closed in the default model.
- 2 ATP + HCO3- + NH3 → 2 ADP + carbamoyl-phosphate + H+ + Pi in the mitochondria. MAR08654 (EC 6.3.4.16), encoded by CPS1. MetaNetX MNXR96487. Closed in the default model.
- glutamine + H2O → glutamate + H+ + NH3 in the mitochondria. MAR03892 (EC 3.5.1.2, 3.5.1.38), encoded by GLS. PMID 11015561, 11130979, 17267261, 6704422. Rhea 15890, 15889; KEGG R00256; MetaNetX MNXR100030. Closed in the default model.
- GSSG + H+ + NADPH → 2 GSH + NADP+ in the cytosol. MAR04118 (EC 1.8.1.7), encoded by GSR. PMID 10708558, 10781871, 1154381, 12821209, 237922, 3003504, 31912, 4380255, 6170346, 8981046, 9621574. Rhea 11742, 11740; KEGG R00115; MetaNetX MNXR100098.
- H2O + N-acetyl-L-asparagine → acetate + asparagine in the cytosol. MAR06969 (EC 3.5.1.15), encoded by ASPA or ACY3. PMID 10837925, 8252036. MetaNetX MNXR103711. Closed in the default model.
- asparagine + H2O → aspartate + H+ + NH3 in the cytosol. MAR04172 (EC 3.5.1.1, 3.5.1.38), encoded by ASRGL1 or ASPG. PMID 4311065, 4894450. KEGG R00485; MetaNetX MNXR96056. Closed in the default model.
- aspartate + ATP + citrulline → AMP + argininosuccinate + H+ + PPi in the cytosol. MAR03811 (EC 6.3.4.5), encoded by ASS1. PMID 12055339, 518841, 6194510, 650761, 652976, 7776957. KEGG R01954; MetaNetX MNXR95949. Closed in the default model.
- arginine + fumarate ⇌ argininosuccinate in the cytosol. MAR03813 (EC 4.3.2.1), encoded by ASL or CRCP. PMID 11092456, 12055339. KEGG R01086; MetaNetX MNXR95948.
- AKG + aspartate → glutamate + OAA in the cytosol. MAR03829 (EC 2.6.1.1), encoded by GOT1 or GOT1L1. PMID 3207426, 7499788, 7719646. KEGG R00355; MetaNetX MNXR96079. Closed in the default model.
- ATP + glutamate + NH3 → ADP + glutamine + Pi in the cytosol. MAR03890 (EC 6.3.1.2), encoded by GLUL or LGSN. PMID 11080211, 1356223, 14583610, 16213501, 7595668, 8838581, 9053810. KEGG R00253; MetaNetX MNXR100024. Closed in the default model.
- glutamine + H2O → glutamate + H+ + NH3 in the cytosol. MAR09802 (EC 3.5.1.2, 3.5.1.38), encoded by GLS2. PMID 11015561, 11130979, 17267261, 6704422. Rhea 15890, 15889; KEGG R00256; MetaNetX MNXR100030. Closed in the default model.
- glutamate + H+ → 4-aminobutyrate + CO2 in the cytosol. MAR04690 (EC 4.1.1.15), encoded by GAD1 or GAD2. KEGG R00261; MetaNetX MNXR95942. Closed in the default model.
- (S)-2-aminobutanoate + AKG ⇌ 2-oxobutyrate + glutamate in the cytosol. MAR06970 (EC 2.6.1.2), encoded by GPT. PMID 6820415. MetaNetX MNXR103594.
- aspartate + ATP + glutamine + H2O → AMP + asparagine + glutamate + H+ + PPi in the cytosol. MAR03903 (EC 6.3.5.4), encoded by ASNS. PMID 4216348. KEGG R00578; MetaNetX MNXR96059. Closed in the default model.
- glutamine + pyruvate → 2-oxoglutaramate + alanine in the cytosol. MAR04196 (EC 2.6.1.15, 2.6.1.63), encoded by KYAT1. PMID 12850267, 1296212, 3003500, 4762917, 4797019, 4822504, 5059882. KEGG R00576; MetaNetX MNXR105309. Closed in the default model.
- 2-oxoglutaramate + H2O → AKG + H+ + NH3 in the cytosol. MAR04114 (EC 3.5.1.3), encoded by NIT2. PMID 3003502, 319948, 4436326, 5114531, 894284. KEGG R00269; MetaNetX MNXR105306. Closed in the default model.
- AKG + alanine → glutamate + pyruvate in the cytosol. MAR03899 (EC 2.6.1.2), encoded by GPT. PMID 15663181, 2088925, 454616. Rhea 19456, 19453; KEGG R00258; MetaNetX MNXR95698. Closed in the default model.
- D-alanine ⇌ alanine in the cytosol. MAR07642, encoded by PLPBP. KEGG R00401; MetaNetX MNXR95693.
- aspartate → fumarate + H+ + NH3 in the cytosol. MAR03831 (EC 4.3.1.1), encoded by FH. KEGG R00490. Closed in the default model.
- D-aspartate + H2O + O2 → H+ + H2O2 + NH3 + OAA in the peroxisome. MAR07641 (EC 1.4.3.1), encoded by DDO. Rhea 12513, 12512; KEGG R00359; MetaNetX MNXR97153.
- H2O + N-acetyl-L-aspartate → acetate + aspartate in the cytosol. MAR08628 (EC 3.5.1.15), encoded by ASPA or ACY3. KEGG R00488; MetaNetX MNXR101806. Closed in the default model.
- AKG + 2 H+ + NADH + NH3 → glutamate + H2O + NAD+ in the mitochondria. MAR03802 (EC 1.4.1.3), encoded by GLUD1 or GLUD2. PMID 11254391, 3377777. KEGG R00243; MetaNetX MNXR100085. Closed in the default model.
- AKG + 2 H+ + NADPH + NH3 → glutamate + H2O + NADP+ in the mitochondria. MAR03804 (EC 1.4.1.3), encoded by GLUD1 or GLUD2. PMID 11254391, 3377777. KEGG R00248; MetaNetX MNXR100086. Closed in the default model.
- 3-sulfinoalanine + AKG + H+ → 3-sulfinylpyruvic acid + glutamate in the mitochondria. MAR03865 (EC 2.6.1.1, 2.6.1.7), encoded by GOT2. KEGG R02619. Closed in the default model.
- AKG + alanine → glutamate + pyruvate in the mitochondria. MAR04109 (EC 2.6.1.2), encoded by GPT2. PMID 15663181, 2088925, 454616. Rhea 19456, 19453; KEGG R00258; MetaNetX MNXR95698. Closed in the default model.
- glutamine + pyruvate → 2-oxoglutaramate + alanine in the mitochondria. MAR04197 (EC 2.6.1.15, 2.6.1.63), encoded by AADAT or KYAT3. PMID 12850267, 1296212, 3003500, 4762917, 4797019, 4822504, 5059882. KEGG R00576; MetaNetX MNXR105309. Closed in the default model.
- 2-oxoglutaramate + H2O → AKG + H+ + NH3 in the mitochondria. MAR04115 (EC 3.5.1.3), encoded by NIT2. PMID 3003502, 319948, 4436326, 5114531, 894284. KEGG R00269; MetaNetX MNXR105306. Closed in the default model.
- 4-aminobutyrate + AKG → glutamate + succinate semialdehyde in the mitochondria. MAR04693 (EC 2.6.1.19), encoded by ABAT. KEGG R01648; MetaNetX MNXR95186. Closed in the default model.
- H2O + NADP+ + succinate semialdehyde → 2 H+ + NADPH + succinate in the mitochondria. MAR04287 (EC 1.2.1.16), encoded by LDHA. PMID 4066712, 7814412. Rhea 13214, 13213; KEGG R00714; MetaNetX MNXR104541.
- H2O + NAD+ + succinate semialdehyde → 2 H+ + NADH + succinate in the mitochondria. MAR04285 (EC 1.2.1.24, 1.2.1.16), encoded by ALDH5A1 or KIAA0319. PMID 3190233, 656447, 7616245, 7814412. Rhea 13218, 13217; KEGG R00713; MetaNetX MNXR104540. Closed in the default model.
- H+ + NADH + succinate semialdehyde → NAD+ + 4-Hydroxy-Butyrate in the mitochondria. Formation of 4-Hydroxy-Butyrate (EC 2.3.1.9), no gene assigned. PMID 9553943, 3126356.
- AKG + tyrosine → 4-hydroxyphenylpyruvate + glutamate in the mitochondria. MAR06780 (EC 2.6.1.5, 2.6.1.57, 2.6.1.1), encoded by GOT2 or TAT. KEGG R00734. Closed in the default model.